bile acid 7alpha-dehydroxylation in an organism or community that the file does not name
Subsystem of SRR22360821_bin.11 (ParkinsonLab/Chicken_microbiome), a genome-scale metabolic model of an organism or community that the file does not name. It holds 6 reactions and 2 genes.

1. 3alpha-Hydroxy-5beta-cholanate:NAD+ oxidoreductase (rxn02890_c0), EC 1.1.1.52
   NAD + Lithocholate ⇌ H+ + NADH + 3-Oxo-5beta-cholanate  (cytosol)
   Genes: k141_101738_1815_3335

2. 3,7,12-trioxo-5beta-cholanate dehydrogenase (rxn21854_c0), EC 1.1.1.52
   NAD + Cholate ⇌ H+ + NADH + (5beta,7alpha,12alpha)-7,12-dihydroxy-3-oxocholan-24-oate  (cytosol)
   Genes: k141_101738_1815_3335

3. rxn43871_c0, EC 1.3.1.114
   H+ + NADH + 12-alpha-hydroxy-3 oxochol-4-enoate → NAD + (5beta,12alpha)-12-hydroxy-3-oxocholan-24-oate  (cytosol)
   Genes: k141_101738_667_1809

4. 3alpha-hydroxycholanate dehydrogenase (NAD+) utilizing DCA (rxn45097_c0), EC 1.1.1.52
   NAD + Deoxycholate ⇌ H+ + NADH + (5beta,12alpha)-12-hydroxy-3-oxocholan-24-oate  (cytosol)
   Genes: k141_101738_1815_3335

5. 3-alpha hydroxysteroid dehydrogenase, NAD+ dependent (rxn90075_c0), EC 1.1.1.52
   NAD [cytosol] + Cholate [extracellular space] ⇌ H+ [cytosol] + NADH [cytosol] + (5beta,7alpha,12alpha)-7,12-dihydroxy-3-oxocholan-24-oate [extracellular space]
   Genes: k141_101738_1815_3335

6. 3-dehydro-bile acid Δ4,6-reductase (rxn90082_c0), EC 1.3.1.114
   H+ + NADH + 3-oxochol-4-en-24-oate-c0 → NAD + 3-Oxo-5beta-cholanate  (cytosol)
   Genes: k141_101738_667_1809

Genes: k141_101738_1815_3335, k141_101738_667_1809